# Folate transport and metabolism - Methanobacterium sp. MB1
KEGG pathway meth04981
Organism: Methanobacterium sp. MB1 (Prokaryotes > Archaea > Methanobacteriota > Methanobacterium)
The steps and any description are KEGG's general ones. This genome's genes are matched to them by orthology.
Class: Organismal Systems > Digestive system

Genes:
* MBMB1_0745: 5-formyltetrahydrofolate cyclo-ligase [K01934; EC 6.3.3.2]
* glyA (MBMB1_1959): Serine hydroxymethyltransferase [K00600; EC 2.1.2.1]
* thyA (MBMB1_0536): putative thymidylate synthase [K00560; EC 2.1.1.45]
